iJDZ836 (ModelSEED/ModelSEEDDatabase): Reactions with no subsystem (part 3 of 5)
Organism: Neurospora crassa OR74A
1097 reactions and 309 genes.

426. RXN2T-426 (RXN2T-426-R2L), EC 2.3.1.158
   1-linoleneoyl-2-lyso-phosphatidate + 1-16:0-2-18:1-3-18:2-triacylglycerol -> 1-18:2-2-18:3-phosphatidate + 1-16:0-2-18:1-diacylglycerol  (cytosol)
   Genes: NCU02416

427. RXN2T-427 (RXN2T-427-L2R), EC 2.3.1.158
   1-18:2-2-18:3-phosphatidate + 1-16:0-2-18:1-diacylglycerol -> 1-linoleyl-2-lyso-phosphatidate + 1-16:0-2-18:1-3-18:3-triacylglycerol  (cytosol)
   Genes: NCU02416

428. RXN2T-425 (RXN2T-425-R2L), EC 2.3.1.158
   1-linoleneoyl-2-lyso-phosphatidate + 1-16:0-2-18:1-3-18:3-triacylglycerol -> 1-18:3-2-18:3-phosphatidate + 1-16:0-2-18:1-diacylglycerol  (cytosol)
   Genes: NCU02416

429. RXN2T-429 (RXN2T-429-L2R), EC 2.3.1.158
   1-18:1-2-18:3-phosphatidate + 1-16:0-2-18:1-diacylglycerol -> 1-oleyl-2-lyso-phosphatidate + 1-16:0-2-18:1-3-18:3-triacylglycerol  (cytosol)
   Genes: NCU02416

430. RXN2T-427 (RXN2T-427-R2L), EC 2.3.1.158
   1-linoleyl-2-lyso-phosphatidate + 1-16:0-2-18:1-3-18:3-triacylglycerol -> 1-18:2-2-18:3-phosphatidate + 1-16:0-2-18:1-diacylglycerol  (cytosol)
   Genes: NCU02416

431. RXN2T-430 (RXN2T-430-L2R), EC 2.3.1.158
   1-18:1-2-18:2-phosphatidate + 1-16:0-2-18:1-diacylglycerol -> 1-oleyl-2-lyso-phosphatidate + 1-16:0-2-18:1-3-18:2-triacylglycerol  (cytosol)
   Genes: NCU02416

432. RXN2T-428 (RXN2T-428-R2L), EC 2.3.1.158
   1-linoleyl-2-lyso-phosphatidate + 1-16:0-2-18:1-3-18:2-triacylglycerol -> 1-18:1-2-18:3-phosphatidate + 1-16:0-2-18:1-diacylglycerol  (cytosol)
   Genes: NCU02416

433. RXN2T-431 (RXN2T-431-L2R), EC 2.3.1.158
   1-18:1-2-18:2-phosphatidate + 1-16:0-2-18:1-diacylglycerol -> 1-stearoylglycerol 3-phosphate + 1-16:0-2-18:1-3-18:3-triacylglycerol  (cytosol)
   Genes: NCU02416

434. RXN2T-429 (RXN2T-429-R2L), EC 2.3.1.158
   1-oleyl-2-lyso-phosphatidate + 1-16:0-2-18:1-3-18:3-triacylglycerol -> 1-18:1-2-18:3-phosphatidate + 1-16:0-2-18:1-diacylglycerol  (cytosol)
   Genes: NCU02416

435. RXN2T-432 (RXN2T-432-L2R), EC 2.3.1.158
   1-18:0-2-18:3-phosphatidate + 1-16:0-2-18:1-diacylglycerol -> 1-oleyl-2-lyso-phosphatidate + 1-16:0-2-18:1-3-18:2-triacylglycerol  (cytosol)
   Genes: NCU02416

436. RXN2T-430 (RXN2T-430-R2L), EC 2.3.1.158
   1-oleyl-2-lyso-phosphatidate + 1-16:0-2-18:1-3-18:2-triacylglycerol -> 1-18:1-2-18:2-phosphatidate + 1-16:0-2-18:1-diacylglycerol  (cytosol)
   Genes: NCU02416

437. RXN2T-433 (RXN2T-433-L2R), EC 2.3.1.158
   1-18:0-2-18:3-phosphatidate + 1-16:0-2-18:1-diacylglycerol -> 1-stearoylglycerol 3-phosphate + 1-16:0-2-18:1-3-18:3-triacylglycerol  (cytosol)
   Genes: NCU02416

438. RXN2T-431 (RXN2T-431-R2L), EC 2.3.1.158
   1-stearoylglycerol 3-phosphate + 1-16:0-2-18:1-3-18:3-triacylglycerol -> 1-18:1-2-18:2-phosphatidate + 1-16:0-2-18:1-diacylglycerol  (cytosol)
   Genes: NCU02416

439. RXN2T-435 (RXN2T-435-L2R), EC 2.3.1.158
   1-18:3-2-16:0-phosphatidate + 1-16:0-2-18:1-diacylglycerol -> 1-palmitoylglycerol 3-phosphate + 1-16:0-2-18:1-3-18:3-triacylglycerol  (cytosol)
   Genes: NCU02416

440. RXN2T-283 (RXN2T-283-L2R), EC 2.3.1.51
   1-palmitoylglycerol 3-phosphate + stearoyl-CoA -> 1-16:0-2-18:0-phosphatidate + CoA  (cytosol)
   Genes: NCU00168 or NCU07741 or NCU06194

441. RXN2T-292 (RXN2T-292-L2R), EC 2.3.1.51
   1-palmitoylglycerol 3-phosphate + linoleneoyl-CoA -> 1-18:3-2-16:0-phosphatidate + CoA  (cytosol)
   Genes: NCU00168 or NCU07741 or NCU06194

442. RXN2T-296 (RXN2T-296-L2R), EC 2.3.1.51
   1-palmitoylglycerol 3-phosphate + linoleoyl-CoA -> 1-16:0-2-18:2-phosphatidate + CoA  (cytosol)
   Genes: NCU00168 or NCU07741 or NCU06194

443. RXN2T-436 (RXN2T-436-L2R), EC 2.3.1.158
   1-16:0-2-18:2-phosphatidate + 1-16:0-2-18:1-diacylglycerol -> 1-palmitoylglycerol 3-phosphate + 1-16:0-2-18:1-3-18:2-triacylglycerol  (cytosol)
   Genes: NCU02416

444. RXN2T-299 (RXN2T-299-L2R), EC 2.3.1.51
   1-palmitoylglycerol 3-phosphate + oleoyl-CoA -> 1-16:0-2-18:1-phosphatidate + CoA  (cytosol)
   Genes: NCU00168 or NCU07741 or NCU06194

445. RXN2T-435 (RXN2T-435-R2L), EC 2.3.1.158
   1-palmitoylglycerol 3-phosphate + 1-16:0-2-18:1-3-18:3-triacylglycerol -> 1-18:3-2-16:0-phosphatidate + 1-16:0-2-18:1-diacylglycerol  (cytosol)
   Genes: NCU02416

446. RXN2T-437 (RXN2T-437-L2R), EC 2.3.1.158
   1-20:0-2-18:0-phosphatidate + 1-16:0-2-18:1-diacylglycerol -> 1-arachadoylglycerol 3-phosphate + 1-16:0-2-18:0-3-18:1-triacylglycerol  (cytosol)
   Genes: NCU02416

447. RXN2T-386 (RXN2T-386-R2L), EC 2.3.1.158
   1-arachadoylglycerol 3-phosphate + 1-18:0-2-18:1-3-18:3-triacylglycerol -> 1-20:0-2-18:0-phosphatidate + 1-18:3-2-18:1-diacylglycerol  (cytosol)
   Genes: NCU02416

448. RXN2T-386 (RXN2T-386-L2R), EC 2.3.1.158
   1-20:0-2-18:0-phosphatidate + 1-18:3-2-18:1-diacylglycerol -> 1-arachadoylglycerol 3-phosphate + 1-18:0-2-18:1-3-18:3-triacylglycerol  (cytosol)
   Genes: NCU02416

449. RXN2T-388 (RXN2T-388-R2L), EC 2.3.1.158
   1-arachadoylglycerol 3-phosphate + 1-18:0-2-18:2-3-18:3-triacylglycerol -> 1-18:0-2-20:4-phosphatidate + 1-18:1-2-18:1-diacylglycerol  (cytosol)
   Genes: NCU02416

450. RXN2T-381 (RXN2T-381-L2R), EC 2.3.1.158
   1-18:0-2-20:4-phosphatidate + 1-16:0-2-18:0-diacylglycerol -> 1-linoleneoyl-2-lyso-phosphatidate + 1-16:0-2-18:0-3-20:0-triacylglycerol  (cytosol)
   Genes: NCU02416

451. RXN2T-300 (RXN2T-300-L2R), EC 2.3.1.51
   1-linoleneoyl-2-lyso-phosphatidate + stearoyl-CoA -> 1-18:1-2-18:2-phosphatidate + CoA  (cytosol)
   Genes: NCU00168 or NCU07741 or NCU06194

452. RXN2T-301 (RXN2T-301-L2R), EC 2.3.1.51
   1-linoleneoyl-2-lyso-phosphatidate + stearoyl-CoA -> 1-18:0-2-18:3-phosphatidate + CoA  (cytosol)
   Genes: NCU00168 or NCU07741 or NCU06194

453. RXN2T-379 (RXN2T-379-R2L), EC 2.3.1.158
   1-linoleneoyl-2-lyso-phosphatidate + 1-18:0-2-18:1-3-18:2-triacylglycerol -> 1-18:0-2-20:4-phosphatidate + 1-18:3-2-16:0-diacylglycerol  (cytosol)
   Genes: NCU02416

454. RXN2T-382 (RXN2T-382-L2R), EC 2.3.1.158
   1-18:0-2-20:4-phosphatidate + 1-16:0-2-18:0-diacylglycerol -> 1-arachadoylglycerol 3-phosphate + 1-16:0-2-18:1-3-18:2-triacylglycerol  (cytosol)
   Genes: NCU02416

455. RXN2T-432 (RXN2T-432-R2L), EC 2.3.1.158
   1-oleyl-2-lyso-phosphatidate + 1-16:0-2-18:1-3-18:2-triacylglycerol -> 1-18:0-2-18:3-phosphatidate + 1-16:0-2-18:1-diacylglycerol  (cytosol)
   Genes: NCU02416

456. RXN2T-438 (RXN2T-438-L2R), EC 2.3.1.158
   1-18:0-2-20:4-phosphatidate + 1-16:0-2-18:1-diacylglycerol -> 1-stearoylglycerol 3-phosphate + 1-18:0-2-18:1-3-18:3-triacylglycerol  (cytosol)
   Genes: NCU02416

457. RXN2T-355 (RXN2T-355-R2L), EC 2.3.1.158
   1-stearoylglycerol 3-phosphate + 1-18:0-2-18:1-3-18:2-triacylglycerol -> 1-18:3-2-16:0-phosphatidate + 1-20:0-2-18:0-diacylglycerol  (cytosol)
   Genes: NCU02416

458. RXN2T-364 (RXN2T-364-L2R), EC 2.3.1.158
   1-18:3-2-trans-16:1-phosphatidylglycerol + 1-20:0-2-18:0-diacylglycerol -> 1-18:1-lysophosphatidylglycerol + 1-18:0-2-18:1-3-18:2-triacylglycerol  (cytosol)
   Genes: NCU02416

459. RXN2T-364 (RXN2T-364-R2L), EC 2.3.1.158
   1-18:1-lysophosphatidylglycerol + 1-18:0-2-18:1-3-18:2-triacylglycerol -> 1-18:3-2-trans-16:1-phosphatidylglycerol + 1-20:0-2-18:0-diacylglycerol  (cytosol)
   Genes: NCU02416

460. RXN2T-365 (RXN2T-365-L2R), EC 2.3.1.158
   1-18:3-2-16:0-phosphatidylglycerol + 1-20:0-2-18:0-diacylglycerol -> 1-18:3-lysophosphatidylglycerol + 1-16:0-2-18:0-3-20:0-triacylglycerol  (cytosol)
   Genes: NCU02416

461. RXN2T-358 (RXN2T-358-R2L), EC 2.3.1.158
   1-linoleyl-2-lyso-phosphatidate + 1-16:0-2-18:0-3-20:0-triacylglycerol -> 1-16:0-2-18:2-phosphatidate + 1-20:0-2-18:0-diacylglycerol  (cytosol)
   Genes: NCU02416

462. RXN2T-366 (RXN2T-366-L2R), EC 2.3.1.158
   1-18:2-2-trans-16:1-phosphatidylglycerol + 1-20:0-2-18:0-diacylglycerol -> 1-18:3-lysophosphatidylglycerol + 1-16:0-2-18:0-3-20:0-triacylglycerol  (cytosol)
   Genes: NCU02416

463. RXN2T-360 (RXN2T-360-R2L), EC 2.3.1.158
   1-oleyl-2-lyso-phosphatidate + 1-16:0-2-18:0-3-20:0-triacylglycerol -> 1-16:0-2-18:1-phosphatidate + 1-20:0-2-18:0-diacylglycerol  (cytosol)
   Genes: NCU02416

464. RXN2T-367 (RXN2T-367-L2R), EC 2.3.1.158
   1-18:2-2-16:0-phosphatidylglycerol + 1-20:0-2-18:0-diacylglycerol -> 1-18:2-lysophosphatidylglycerol + 1-16:0-2-18:0-3-20:0-triacylglycerol  (cytosol)
   Genes: NCU02416

465. RXN2T-362 (RXN2T-362-R2L), EC 2.3.1.158
   1-stearoylglycerol 3-phosphate + 1-16:0-2-18:0-3-20:0-triacylglycerol -> 1-16:0-2-18:0-phosphatidate + 1-20:0-2-18:0-diacylglycerol  (cytosol)
   Genes: NCU02416

466. RXN2T-368 (RXN2T-368-L2R), EC 2.3.1.158
   1-18:1-2-trans-16:1-phosphatidylglycerol + 1-20:0-2-18:0-diacylglycerol -> 1-18:2-lysophosphatidylglycerol + 1-16:0-2-18:0-3-20:0-triacylglycerol  (cytosol)
   Genes: NCU02416

467. RXN2T-365 (RXN2T-365-R2L), EC 2.3.1.158
   1-18:3-lysophosphatidylglycerol + 1-16:0-2-18:0-3-20:0-triacylglycerol -> 1-18:3-2-16:0-phosphatidylglycerol + 1-20:0-2-18:0-diacylglycerol  (cytosol)
   Genes: NCU02416

468. RXN2T-370 (RXN2T-370-L2R), EC 2.3.1.158
   phosphatidylglycerol (dihexadec-9-enoyl, n-C16:1) + 1-20:0-2-18:0-diacylglycerol -> 1-18:1-lysophosphatidylglycerol + 1-16:0-2-18:0-3-18:1-triacylglycerol  (cytosol)
   Genes: NCU02416

469. RXN2T-370 (RXN2T-370-R2L), EC 2.3.1.158
   1-18:1-lysophosphatidylglycerol + 1-16:0-2-18:0-3-18:1-triacylglycerol -> phosphatidylglycerol (dihexadec-9-enoyl, n-C16:1) + 1-20:0-2-18:0-diacylglycerol  (cytosol)
   Genes: NCU02416

470. RXN2T-371 (RXN2T-371-L2R), EC 2.3.1.158
   1-18:2-2-18:3-phosphatidylethanolamine + 1-20:0-2-18:0-diacylglycerol -> 1-18:1-lysophosphatidylcholine + 1-18:0-2-18:1-3-18:3-triacylglycerol  (cytosol)
   Genes: NCU02416

471. RXN2T-371 (RXN2T-371-R2L), EC 2.3.1.158
   1-18:1-lysophosphatidylcholine + 1-18:0-2-18:1-3-18:3-triacylglycerol -> 1-18:2-2-18:3-phosphatidylethanolamine + 1-20:0-2-18:0-diacylglycerol  (cytosol)
   Genes: NCU02416

472. RXN2T-372 (RXN2T-372-L2R), EC 2.3.1.158
   1-18:2-2-18:3-phosphatidylethanolamine + 1-20:0-2-18:0-diacylglycerol -> 1-18:2-lysophosphatidylcholine + 1-18:0-2-18:1-3-18:2-triacylglycerol  (cytosol)
   Genes: NCU02416

473. RXN2T-372 (RXN2T-372-R2L), EC 2.3.1.158
   1-18:2-lysophosphatidylcholine + 1-18:0-2-18:1-3-18:2-triacylglycerol -> 1-18:2-2-18:3-phosphatidylethanolamine + 1-20:0-2-18:0-diacylglycerol  (cytosol)
   Genes: NCU02416

474. RXN2T-373 (RXN2T-373-L2R), EC 2.3.1.158
   1-18:2-2-18:2-phosphatidylethanolamine + 1-20:0-2-18:0-diacylglycerol -> 1-18:1-lysophosphatidylcholine + 1-18:0-2-18:1-3-18:2-triacylglycerol  (cytosol)
   Genes: NCU02416

475. RXN2T-373 (RXN2T-373-R2L), EC 2.3.1.158
   1-18:1-lysophosphatidylcholine + 1-18:0-2-18:1-3-18:2-triacylglycerol -> 1-18:2-2-18:2-phosphatidylethanolamine + 1-20:0-2-18:0-diacylglycerol  (cytosol)
   Genes: NCU02416

476. RXN2T-374 (RXN2T-374-L2R), EC 2.3.1.158
   1-18:1-2-18:1-phosphatidylethanolamine + 1-20:0-2-18:0-diacylglycerol -> 1-18:2-lysophosphatidylcholine + 1-16:0-2-18:0-3-20:0-triacylglycerol  (cytosol)
   Genes: NCU02416

477. RXN2T-366 (RXN2T-366-R2L), EC 2.3.1.158
   1-18:3-lysophosphatidylglycerol + 1-16:0-2-18:0-3-20:0-triacylglycerol -> 1-18:2-2-trans-16:1-phosphatidylglycerol + 1-20:0-2-18:0-diacylglycerol  (cytosol)
   Genes: NCU02416

478. TRANS-RXN2T-267 (TRANS-RXN2T-267-R2L[CCO-PM-FUNGI])
   1-20:0-2-18:0-diacylglycerol [cytosol] -> 1-20:0-2-18:0-diacylglycerol [extracellular space]
   Genes: NCU01993

479. TRANS-RXN2T-267 (TRANS-RXN2T-267-L2R[CCO-PM-FUNGI])
   1-20:0-2-18:0-diacylglycerol [extracellular space] -> 1-20:0-2-18:0-diacylglycerol [cytosol]
   Genes: NCU01993

480. RXN2T-367 (RXN2T-367-R2L), EC 2.3.1.158
   1-18:2-lysophosphatidylglycerol + 1-16:0-2-18:0-3-20:0-triacylglycerol -> 1-18:2-2-16:0-phosphatidylglycerol + 1-20:0-2-18:0-diacylglycerol  (cytosol)
   Genes: NCU02416

481. RXN2T-368 (RXN2T-368-R2L), EC 2.3.1.158
   1-18:2-lysophosphatidylglycerol + 1-16:0-2-18:0-3-20:0-triacylglycerol -> 1-18:1-2-trans-16:1-phosphatidylglycerol + 1-20:0-2-18:0-diacylglycerol  (cytosol)
   Genes: NCU02416

482. RXN2T-369 (RXN2T-369-R2L), EC 2.3.1.158
   1-18:1-lysophosphatidylglycerol + 1-16:0-2-18:0-3-20:0-triacylglycerol -> 1-18:1-2-16:0-phosphatidylglycerol + 1-20:0-2-18:0-diacylglycerol  (cytosol)
   Genes: NCU02416

483. RXN2T-374 (RXN2T-374-R2L), EC 2.3.1.158
   1-18:2-lysophosphatidylcholine + 1-16:0-2-18:0-3-20:0-triacylglycerol -> 1-18:1-2-18:1-phosphatidylethanolamine + 1-20:0-2-18:0-diacylglycerol  (cytosol)
   Genes: NCU02416

484. RXN2T-408 (RXN2T-408-L2R), EC 2.3.1.158
   1-18:1-2-18:1-phosphatidylethanolamine + 1-18:3-2-18:2-diacylglycerol -> 1-18:3-lysophosphatidylcholine + 1-16:0-2-18:1-3-18:3-triacylglycerol  (cytosol)
   Genes: NCU02416

485. RXN2T-433 (RXN2T-433-R2L), EC 2.3.1.158
   1-stearoylglycerol 3-phosphate + 1-16:0-2-18:1-3-18:3-triacylglycerol -> 1-18:0-2-18:3-phosphatidate + 1-16:0-2-18:1-diacylglycerol  (cytosol)
   Genes: NCU02416

486. RXN2T-439 (RXN2T-439-L2R), EC 2.3.1.158
   1-18:0-2-20:4-phosphatidate + 1-16:0-2-18:1-diacylglycerol -> 1-oleyl-2-lyso-phosphatidate + 1-18:0-2-18:1-3-18:2-triacylglycerol  (cytosol)
   Genes: NCU02416

487. RXN2T-380 (RXN2T-380-R2L), EC 2.3.1.158
   1-stearoylglycerol 3-phosphate + 1-18:0-2-18:1-3-18:2-triacylglycerol -> 1-18:0-2-20:4-phosphatidate + 1-16:0-2-18:0-diacylglycerol  (cytosol)
   Genes: NCU02416

488. RXN2T-383 (RXN2T-383-L2R), EC 2.3.1.158
   1-18:0-2-20:4-phosphatidate + 1-16:0-2-18:2-diacylglycerol -> 1-stearoylglycerol 3-phosphate + 1-18:0-2-18:2-3-18:3-triacylglycerol  (cytosol)
   Genes: NCU02416

489. RXN2T-383 (RXN2T-383-R2L), EC 2.3.1.158
   1-stearoylglycerol 3-phosphate + 1-18:0-2-18:2-3-18:3-triacylglycerol -> 1-18:0-2-20:4-phosphatidate + 1-16:0-2-18:2-diacylglycerol  (cytosol)
   Genes: NCU02416

490. RXN2T-384 (RXN2T-384-L2R), EC 2.3.1.158
   1-18:0-2-20:4-phosphatidate + 1-16:0-2-18:2-diacylglycerol -> 1-oleyl-2-lyso-phosphatidate + 1-18:0-2-18:1-3-18:3-triacylglycerol  (cytosol)
   Genes: NCU02416

491. RXN2T-378 (RXN2T-378-R2L), EC 2.3.1.158
   1-linoleyl-2-lyso-phosphatidate + 1-18:0-2-18:1-3-18:3-triacylglycerol -> 1-18:0-2-20:4-phosphatidate + 1-18:3-2-16:0-diacylglycerol  (cytosol)
   Genes: NCU02416

492. RXN2T-385 (RXN2T-385-L2R), EC 2.3.1.158
   1-18:0-2-20:4-phosphatidate + 1-16:0-2-18:2-diacylglycerol -> 1-linoleyl-2-lyso-phosphatidate + 1-18:0-2-18:1-3-18:2-triacylglycerol  (cytosol)
   Genes: NCU02416

493. RXN2T-291 (RXN2T-291-L2R), EC 2.3.1.51
   1-linoleyl-2-lyso-phosphatidate + linoleneoyl-CoA -> 1-18:2-2-18:3-phosphatidate + CoA  (cytosol)
   Genes: NCU00168 or NCU07741 or NCU06194

494. RXN2T-295 (RXN2T-295-L2R), EC 2.3.1.51
   1-linoleyl-2-lyso-phosphatidate + linoleoyl-CoA -> 1-18:1-2-18:3-phosphatidate + CoA  (cytosol)
   Genes: NCU00168 or NCU07741 or NCU06194

495. RXN2T-306 (RXN2T-306-L2R), EC 2.3.1.51
   1-linoleyl-2-lyso-phosphatidate + oleoyl-CoA -> 1-18:1-2-18:2-phosphatidate + CoA  (cytosol)
   Genes: NCU00168 or NCU07741 or NCU06194

496. RXN2T-307 (RXN2T-307-L2R), EC 2.3.1.51
   1-linoleyl-2-lyso-phosphatidate + oleoyl-CoA -> 1-18:0-2-18:3-phosphatidate + CoA  (cytosol)
   Genes: NCU00168 or NCU07741 or NCU06194

497. RXN2T-385 (RXN2T-385-R2L), EC 2.3.1.158
   1-linoleyl-2-lyso-phosphatidate + 1-18:0-2-18:1-3-18:2-triacylglycerol -> 1-18:0-2-20:4-phosphatidate + 1-16:0-2-18:2-diacylglycerol  (cytosol)
   Genes: NCU02416

498. RXN2T-394 (RXN2T-394-L2R), EC 2.3.1.158
   1-18:0-2-20:4-phosphatidate + 1-18:0-2-18:1-diacylglycerol -> 1-arachadoylglycerol 3-phosphate + 1-18:0-2-18:1-3-18:3-triacylglycerol  (cytosol)
   Genes: NCU02416

499. RXN2T-394 (RXN2T-394-R2L), EC 2.3.1.158
   1-arachadoylglycerol 3-phosphate + 1-18:0-2-18:1-3-18:3-triacylglycerol -> 1-18:0-2-20:4-phosphatidate + 1-18:0-2-18:1-diacylglycerol  (cytosol)
   Genes: NCU02416

500. RXN2T-440 (RXN2T-440-L2R), EC 2.3.1.158
   1-18:0-2-20:4-phosphatidate + 1-16:0-2-18:1-diacylglycerol -> 1-arachadoylglycerol 3-phosphate + 1-16:0-2-18:1-3-18:3-triacylglycerol  (cytosol)
   Genes: NCU02416

501. RXN2T-440 (RXN2T-440-R2L), EC 2.3.1.158
   1-arachadoylglycerol 3-phosphate + 1-16:0-2-18:1-3-18:3-triacylglycerol -> 1-18:0-2-20:4-phosphatidate + 1-16:0-2-18:1-diacylglycerol  (cytosol)
   Genes: NCU02416

502. RXN2T-441 (RXN2T-441-L2R), EC 2.3.1.158
   1-18:1-2-18:1-phosphatidylethanolamine + 1-16:0-2-18:1-diacylglycerol -> 1-16:0-lysophosphatidylcholine + 1-16:0-2-18:1-3-18:2-triacylglycerol  (cytosol)
   Genes: NCU02416

503. RXN2T-434 (RXN2T-434-R2L), EC 2.3.1.158
   1-stearoylglycerol 3-phosphate + 1-16:0-2-18:1-3-18:2-triacylglycerol -> 1-18:1-2-18:1-phosphatidate + 1-16:0-2-18:1-diacylglycerol  (cytosol)
   Genes: NCU02416

504. RXN2T-436 (RXN2T-436-R2L), EC 2.3.1.158
   1-palmitoylglycerol 3-phosphate + 1-16:0-2-18:1-3-18:2-triacylglycerol -> 1-16:0-2-18:2-phosphatidate + 1-16:0-2-18:1-diacylglycerol  (cytosol)
   Genes: NCU02416

505. RXN2T-441 (RXN2T-441-R2L), EC 2.3.1.158
   1-16:0-lysophosphatidylcholine + 1-16:0-2-18:1-3-18:2-triacylglycerol -> 1-18:1-2-18:1-phosphatidylethanolamine + 1-16:0-2-18:1-diacylglycerol  (cytosol)
   Genes: NCU02416

506. RXN2T-401 (RXN2T-401-R2L), EC 2.3.1.158
   1-arachadoylglycerol 3-phosphate + 1-18:0-2-18:2-3-18:3-triacylglycerol -> 1-20:0-2-18:0-phosphatidate + 1-18:3-2-18:2-diacylglycerol  (cytosol)
   Genes: NCU02416

507. RXN2T-375 (RXN2T-375-L2R), EC 2.3.1.158
   1-20:0-2-18:0-phosphatidate + 1-18:3-2-18:0-diacylglycerol -> 1-arachadoylglycerol 3-phosphate + 1-18:0-2-18:1-3-18:2-triacylglycerol  (cytosol)
   Genes: NCU02416

508. RXN2T-437 (RXN2T-437-R2L), EC 2.3.1.158
   1-arachadoylglycerol 3-phosphate + 1-16:0-2-18:0-3-18:1-triacylglycerol -> 1-20:0-2-18:0-phosphatidate + 1-16:0-2-18:1-diacylglycerol  (cytosol)
   Genes: NCU02416

509. RXN2T-376 (RXN2T-376-L2R), EC 2.3.1.158
   1-20:0-2-18:0-phosphatidate + 1-18:3-2-16:0-diacylglycerol -> 1-arachadoylglycerol 3-phosphate + 1-16:0-2-18:1-3-18:2-triacylglycerol  (cytosol)
   Genes: NCU02416

510. RXN2T-439 (RXN2T-439-R2L), EC 2.3.1.158
   1-oleyl-2-lyso-phosphatidate + 1-18:0-2-18:1-3-18:2-triacylglycerol -> 1-18:0-2-20:4-phosphatidate + 1-16:0-2-18:1-diacylglycerol  (cytosol)
   Genes: NCU02416

511. RXN2T-384 (RXN2T-384-R2L), EC 2.3.1.158
   1-oleyl-2-lyso-phosphatidate + 1-18:0-2-18:1-3-18:3-triacylglycerol -> 1-18:0-2-20:4-phosphatidate + 1-16:0-2-18:2-diacylglycerol  (cytosol)
   Genes: NCU02416

512. RXN2T-438 (RXN2T-438-R2L), EC 2.3.1.158
   1-stearoylglycerol 3-phosphate + 1-18:0-2-18:1-3-18:3-triacylglycerol -> 1-18:0-2-20:4-phosphatidate + 1-16:0-2-18:1-diacylglycerol  (cytosol)
   Genes: NCU02416

513. RXN2T-284 (RXN2T-284-L2R), EC 2.3.1.51
   1-oleyl-2-lyso-phosphatidate + palmitoyl-CoA -> 1-16:0-2-18:1-phosphatidate + CoA  (cytosol)
   Genes: NCU00168 or NCU07741 or NCU06194

514. RXN2T-304 (RXN2T-304-L2R), EC 2.3.1.51
   1-oleyl-2-lyso-phosphatidate + linoleoyl-CoA -> 1-18:1-2-18:2-phosphatidate + CoA  (cytosol)
   Genes: NCU00168 or NCU07741 or NCU06194

515. RXN2T-305 (RXN2T-305-L2R), EC 2.3.1.51
   1-oleyl-2-lyso-phosphatidate + linoleoyl-CoA -> 1-18:0-2-18:3-phosphatidate + CoA  (cytosol)
   Genes: NCU00168 or NCU07741 or NCU06194

516. RXN2T-377 (RXN2T-377-R2L), EC 2.3.1.158
   1-oleyl-2-lyso-phosphatidate + 1-18:0-2-18:2-3-18:3-triacylglycerol -> 1-18:0-2-20:4-phosphatidate + 1-18:3-2-16:0-diacylglycerol  (cytosol)
   Genes: NCU02416

517. RXN2T-389 (RXN2T-389-R2L), EC 2.3.1.158
   1-18:3-lysophosphatidylcholine + 1-16:0-2-18:0-3-24:0-triacylglycerol -> 1-22:0-2-18:2-phosphatidylcholine + 1-18:0-2-18:1-diacylglycerol  (cytosol)
   Genes: NCU02416

518. RXN2T-390 (RXN2T-390-R2L), EC 2.3.1.158
   1-18:3-lysophosphatidylcholine + 1-16:0-2-18:0-3-24:0-triacylglycerol -> 1-22:1-2-18:1-phosphatidylcholine + 1-18:0-2-18:1-diacylglycerol  (cytosol)
   Genes: NCU02416

519. RXN2T-381 (RXN2T-381-R2L), EC 2.3.1.158
   1-linoleneoyl-2-lyso-phosphatidate + 1-16:0-2-18:0-3-20:0-triacylglycerol -> 1-18:0-2-20:4-phosphatidate + 1-16:0-2-18:0-diacylglycerol  (cytosol)
   Genes: NCU02416

520. RXN2T-182 (RXN2T-182-L2R), EC 3.1.4.4
   1-16:0-2-18:2-phosphatidylcholine + H2O -> choline + 1-16:0-2-18:2-phosphatidate + H+  (cytosol)
   Genes: NCU06342 or NCU10400 or NCU03955

521. RXN2T-181 (RXN2T-181-L2R), EC 3.1.4.4
   1-16:0-2-18:3-phosphatidylcholine + H2O -> choline + 1-18:3-2-16:0-phosphatidate + H+  (cytosol)
   Genes: NCU06342 or NCU10400 or NCU03955

522. RXN2T-188 (RXN2T-188-L2R), EC 3.1.4.4
   1-18:2-2-18:1-phosphatidylcholine + H2O -> choline + 1-18:1-2-18:2-phosphatidate + H+  (cytosol)
   Genes: NCU06342 or NCU10400 or NCU03955

523. RXN2T-189 (RXN2T-189-L2R), EC 3.1.4.4
   1-18:2-2-18:1-phosphatidylcholine + H2O -> choline + 1-18:0-2-18:3-phosphatidate + H+  (cytosol)
   Genes: NCU06342 or NCU10400 or NCU03955

524. RXN2T-186 (RXN2T-186-L2R), EC 3.1.4.4
   1-18:1-2-18:2-phosphatidylcholine + H2O -> choline + 1-18:1-2-18:2-phosphatidate + H+  (cytosol)
   Genes: NCU06342 or NCU10400 or NCU03955

525. RXN2T-187 (RXN2T-187-L2R), EC 3.1.4.4
   1-18:1-2-18:2-phosphatidylcholine + H2O -> choline + 1-18:0-2-18:3-phosphatidate + H+  (cytosol)
   Genes: NCU06342 or NCU10400 or NCU03955

526. RXN2T-184 (RXN2T-184-L2R), EC 3.1.4.4
   1-18:0-2-18:3-phosphatidylcholine + H2O -> choline + 1-18:1-2-18:2-phosphatidate + H+  (cytosol)
   Genes: NCU06342 or NCU10400 or NCU03955

527. RXN2T-185 (RXN2T-185-L2R), EC 3.1.4.4
   1-18:0-2-18:3-phosphatidylcholine + H2O -> choline + 1-18:0-2-18:3-phosphatidate + H+  (cytosol)
   Genes: NCU06342 or NCU10400 or NCU03955

528. RXN2T-180 (RXN2T-180-L2R), EC 3.1.4.4
   1-18:2-2-18:2-sn-glycerol-3-phosphocholine + H2O -> choline + 1-18:1-2-18:3-phosphatidate + H+  (cytosol)
   Genes: NCU06342 or NCU10400 or NCU03955

529. RXN2T-179 (RXN2T-179-L2R), EC 3.1.4.4
   1-18:3-2-18:1-phosphatidylcholine + H2O -> choline + 1-18:1-2-18:3-phosphatidate + H+  (cytosol)
   Genes: NCU06342 or NCU10400 or NCU03955

530. RXN2T-178 (RXN2T-178-L2R), EC 3.1.4.4
   1-18:1-2-18:3-phosphatidylcholine + H2O -> choline + 1-18:1-2-18:3-phosphatidate + H+  (cytosol)
   Genes: NCU06342 or NCU10400 or NCU03955

531. RXN2T-177 (RXN2T-177-L2R), EC 3.1.4.4
   1-18:3-2-18:2-phosphatidylcholine + H2O -> choline + 1-18:2-2-18:3-phosphatidate + H+  (cytosol)
   Genes: NCU06342 or NCU10400 or NCU03955

532. RXN2T-176 (RXN2T-176-L2R), EC 3.1.4.4
   1-18:2-2-18:3-phosphatidylcholine + H2O -> choline + 1-18:2-2-18:3-phosphatidate + H+  (cytosol)
   Genes: NCU06342 or NCU10400 or NCU03955

533. RXN2T-183 (RXN2T-183-L2R), EC 3.1.4.4
   1-16:0-2-18:1-phosphatidylcholine + H2O -> choline + 1-16:0-2-18:1-phosphatidate + H+  (cytosol)
   Genes: NCU06342 or NCU10400 or NCU03955

534. RXN2T-174 (RXN2T-174-L2R), EC 3.1.4.4
   1-20:1-2-18:2-phosphatidylcholine + H2O -> choline + 1-18:0-2-20:4-phosphatidate + H+  (cytosol)
   Genes: NCU06342 or NCU10400 or NCU03955

535. RXN2T-173 (RXN2T-173-L2R), EC 3.1.4.4
   1-20:0-2-18:3-phosphatidylcholine + H2O -> choline + 1-18:0-2-20:4-phosphatidate + H+  (cytosol)
   Genes: NCU06342 or NCU10400 or NCU03955

536. RXN2T-509 (RXN2T-509-L2R)
   NADH + lignocerate + oxygen + H+ -> NAD+ + omega-hydroxy tetracosanoate + H2O  (cytosol)

537. TRANS-RXN2T-313 (TRANS-RXN2T-313-L2R[CCO-GLYOXYSOME])
   omega-hydroxy tetracosanoate [cytosol] -> omega-hydroxy tetracosanoate [glyoxysome]
   Genes: NCU06032

538. TRANS-RXN2T-313 (TRANS-RXN2T-313-R2L[CCO-GLYOXYSOME])
   omega-hydroxy tetracosanoate [glyoxysome] -> omega-hydroxy tetracosanoate [cytosol]
   Genes: NCU06032

539. TRANS-RXN2T-307 (TRANS-RXN2T-307-L2R[CCO-GLYOXYSOME])
   lignocerate [cytosol] -> lignocerate [glyoxysome]
   Genes: NCU06032

540. TRANS-RXN2T-307 (TRANS-RXN2T-307-R2L[CCO-GLYOXYSOME])
   lignocerate [glyoxysome] -> lignocerate [cytosol]
   Genes: NCU06032

541. RXN2T-311 (RXN2T-311-L2R), EC 2.3.1.15
   sn-glycerol-3-phosphate + linoleneoyl-CoA -> 1-linoleneoyl-2-lyso-phosphatidate + CoA  (cytosol)
   Genes: NCU05985 or NCU11282

542. RXN2T-312 (RXN2T-312-L2R), EC 2.3.1.15
   sn-glycerol-3-phosphate + linoleoyl-CoA -> 1-linoleyl-2-lyso-phosphatidate + CoA  (cytosol)
   Genes: NCU05985 or NCU11282

543. RXN2T-313 (RXN2T-313-L2R), EC 2.3.1.15
   sn-glycerol-3-phosphate + oleoyl-CoA -> 1-oleyl-2-lyso-phosphatidate + CoA  (cytosol)
   Genes: NCU05985 or NCU11282

544. RXN2T-457 (RXN2T-457-R2L), EC 1.3.1.38
   NADP+ + oleoyl-CoA + H+ -> NADPH + trans-2,3-stearoyl-CoA  (cytosol)
   Genes: NCU00655

545. RXN2T-501 (RXN2T-501-L2R)
   oleoyl-CoA + sphinganine -> dihydro-sphinganine-18:1-ceramide + CoA + H+  (cytosol)

546. RXN2T-502 (RXN2T-502-L2R)
   NADP+ + dihydro-sphinganine-18:1-ceramide -> NADPH + sphing-4-enine-18:1-ceramide + H+  (cytosol)
   Genes: NCU08927

547. RXN2T-309 (RXN2T-309-L2R), EC 2.3.1.15
   sn-glycerol-3-phosphate + stearoyl-CoA -> 1-stearoylglycerol 3-phosphate + CoA  (cytosol)
   Genes: NCU05985 or NCU11282

548. RXN2T-308 (RXN2T-308-L2R), EC 2.3.1.15
   sn-glycerol-3-phosphate + arachidoyl-CoA -> 1-arachadoylglycerol 3-phosphate + CoA  (cytosol)
   Genes: NCU05985 or NCU11282

549. RXN2T-310 (RXN2T-310-L2R), EC 2.3.1.15
   sn-glycerol-3-phosphate + palmitoyl-CoA -> 1-palmitoylglycerol 3-phosphate + CoA  (cytosol)
   Genes: NCU05985 or NCU11282

550. RXN2T-496 (RXN2T-496-L2R), EC 1.1.5.3
   sn-glycerol-3-phosphate + ubiquinone-9 -> dihydroxyacetone phosphate + ubiquinol-9  (cytosol)
   Genes: NCU05454

551. RXN2T-497 (RXN2T-497-L2R), EC 1.1.5.3
   sn-glycerol-3-phosphate + ubiquinone-6 -> dihydroxyacetone phosphate + ubiquinol-6  (cytosol)
   Genes: NCU05454

552. ALARACECAT-RXN (ALARACECAT-RXN-L2R), EC 5.1.1.1
   L-alanine -> D-alanine  (cytosol)
   Genes: NCU03579

553. DALADALALIG-RXN (DALADALALIG-RXN-L2R), EC 6.3.2.4
   2 D-alanine + ATP -> D-alanyl-D-alanine + phosphate + ADP + H+  (cytosol)
   Genes: NCU05127

554. DALADALALIG-RXN (DALADALALIG-RXN-R2L), EC 6.3.2.4
   D-alanyl-D-alanine + phosphate + ADP + H+ -> 2 D-alanine + ATP  (cytosol)
   Genes: NCU05127

555. ALARACECAT-RXN (ALARACECAT-RXN-R2L), EC 5.1.1.1
   D-alanine -> L-alanine  (cytosol)
   Genes: NCU03579

556. RXN2T-451 (RXN2T-451-L2R), EC 1.4.3.2
   L-alanine + H2O + oxygen -> pyruvate + hydrogen peroxide + ammonia + H+  (cytosol)
   Genes: lao or NCU01106

557. TRANS-RXN2T-274 (TRANS-RXN2T-274-L2R[CCO-MIT])
   L-alanine [cytosol] -> L-alanine [mitochondrial lumen]
   Genes: nap-1

558. RXN2T-106 (RXN2T-106-L2R[CCO-MIT]), EC 2.6.1.5
   L-alanine + 2-oxo-4-methylthiobutanoate -> pyruvate + L-methionine  (mitochondrial lumen)

559. TRANS-RXN2T-273 (TRANS-RXN2T-273-R2L[CCO-MIT])
   L-methionine [mitochondrial lumen] -> L-methionine [cytosol]
   Genes: nap-1

560. TRANS-RXN2T-268 (TRANS-RXN2T-268-L2R[CCO-MIT])
   D-alanine [cytosol] -> D-alanine [mitochondrial lumen]
   Genes: nap-1

561. RXN2T-453 (RXN2T-453-L2R[CCO-MIT]), EC 1.4.3.3
   D-alanine + H2O + oxygen -> pyruvate + hydrogen peroxide + ammonia + H+  (mitochondrial lumen)
   Genes: NCU06558

562. TRANS-RXN2T-220 (TRANS-RXN2T-220-L2R[CCO-MIT])
   CoA [mitochondrial lumen] -> CoA [cytosol]
   Genes: NCU08326

563. TRANS-RXN2T-223 (TRANS-RXN2T-223-L2R[CCO-MIT])
   NAD+ [cytosol] -> NAD+ [mitochondrial lumen]
   Genes: NCU08941

564. TRANS-RXN2T-223 (TRANS-RXN2T-223-R2L[CCO-MIT])
   NAD+ [mitochondrial lumen] -> NAD+ [cytosol]
   Genes: NCU08941

565. TRANS-RXN2T-225 (TRANS-RXN2T-225-L2R[CCO-MIT])
   ADP [cytosol] + ATP [mitochondrial lumen] + H+ [cytosol] -> ADP [mitochondrial lumen] + ATP [cytosol] + H+ [mitochondrial lumen]
   Genes: aac

566. TRANS-RXN2T-196 (TRANS-RXN2T-196-L2R[CCO-MIT])
   GTP [cytosol] + GDP [mitochondrial lumen] -> GTP [mitochondrial lumen] + GDP [cytosol]
   Genes: NCU03561

567. TRANS-RXN2T-15 (TRANS-RXN2T-15-L2R[CCO-PM-FUNGI])
   (R)-pantothenate [extracellular space] -> (R)-pantothenate [cytosol]
   Genes: NCU04568 or NCU00782 or NCU07820 or NCU02238

568. TRANS-RXN2T-36 (TRANS-RXN2T-36-L2R[CCO-PM-FUNGI])
   glycerol [extracellular space] + H+ [extracellular space] -> glycerol [cytosol] + H+ [cytosol]
   Genes: NCU02591

569. TRANS-RXN2T-43 (TRANS-RXN2T-43-L2R[CCO-PM-FUNGI])
   sulfate [extracellular space] + H+ [extracellular space] -> sulfate [cytosol] + H+ [cytosol]
   Genes: cys-14 or NCU03235

570. TRANS-RXN2T-50 (TRANS-RXN2T-50-L2R[CCO-PM-FUNGI])
   purine [extracellular space] + cytosine [extracellular space] -> purine [cytosol] + cytosine [cytosol]
   Genes: NCU04195

571. TRANS-RXN2T-67 (TRANS-RXN2T-67-L2R[CCO-PM-FUNGI])
   myo-inositol [extracellular space] + H+ [extracellular space] -> myo-inositol [cytosol] + H+ [cytosol]
   Genes: NCU06846

572. RXN0-5408 (RXN0-5408-R2L), EC 3.1.3.25
   phosphate + myo-inositol -> 1D-myo-inositol (1)-monophosphate + H2O  (cytosol)
   Genes: NCU06348

573. TRANS-RXN2T-70 (TRANS-RXN2T-70-L2R[CCO-PM-FUNGI])
   myo-inositol [extracellular space] -> myo-inositol [cytosol]
   Genes: NCU07199

574. TRANS-RXN2T-74 (TRANS-RXN2T-74-L2R[CCO-PM-FUNGI])
   phosphate [extracellular space] + H+ [extracellular space] -> phosphate [cytosol] + H+ [cytosol]
   Genes: pho-4 or NCU07375

575. TRANS-RXN2T-75 (TRANS-RXN2T-75-L2R[CCO-PM-FUNGI])
   (R)-pantothenate [extracellular space] + H+ [extracellular space] -> (R)-pantothenate [cytosol] + H+ [cytosol]
   Genes: NCU07620

576. TRANS-RXN2T-10 (TRANS-RXN2T-10-L2R[CCO-PM-FUNGI])
   choline [extracellular space] -> choline [cytosol]
   Genes: NCU00648

577. TRANS-RXN2T-22 (TRANS-RXN2T-22-L2R[CCO-PM-FUNGI])
   L-quinate [extracellular space] + H+ [extracellular space] -> L-quinate [cytosol] + H+ [cytosol]
   Genes: NCU00988

578. TRANS-RXN2T-69 (TRANS-RXN2T-69-L2R[CCO-PM-FUNGI])
   allantoate [extracellular space] -> allantoate [cytosol]
   Genes: NCU07140

579. TRANS-RXN2T-73 (TRANS-RXN2T-73-L2R[CCO-PM-FUNGI])
   uracil [extracellular space] + H+ [extracellular space] -> uracil [cytosol] + H+ [cytosol]
   Genes: NCU07334

580. TRANS-RXN2T-78 (TRANS-RXN2T-78-L2R[CCO-PM-FUNGI])
   oxaloacetate [extracellular space] -> oxaloacetate [cytosol]
   Genes: NCU07884

581. TRANS-RXN2T-87 (TRANS-RXN2T-87-L2R[CCO-PM-FUNGI])
   UDP-D-galactose [extracellular space] -> UDP-D-galactose [cytosol]
   Genes: NCU09792

582. GALPMUT-RXN (GALPMUT-RXN-L2R), EC 5.4.99.9
   UDP-D-galactose -> UDP-D-galacto-1,4-furanose  (cytosol)
   Genes: NCU01824

583. GALPMUT-RXN (GALPMUT-RXN-R2L), EC 5.4.99.9
   UDP-D-galacto-1,4-furanose -> UDP-D-galactose  (cytosol)
   Genes: NCU01824

584. RXN2T-136 (RXN2T-136-R2L), EC 5.1.3.2
   UDP-D-galactose -> UDP-alpha-D-glucose  (cytosol)
   Genes: NCU04442 or NCU08549 or NCU05133

585. RXN2T-270 (RXN2T-270-L2R), EC 2.7.7.12
   alpha-D-galactose 1-phosphate + UDP-alpha-D-glucose -> UDP-D-galactose + alpha-D-glucose 1-phosphate  (cytosol)
   Genes: NCU04460

586. RXN2T-194 (RXN2T-194-L2R), EC 3.1.3.10
   alpha-D-glucose 1-phosphate + H2O -> beta-D-glucose + phosphate  (cytosol)

587. GLUCOSE-OXIDASE-RXN (GLUCOSE-OXIDASE-RXN-L2R), EC 1.1.3.4
   beta-D-glucose + oxygen -> D-glucono-1,5-lactone + hydrogen peroxide  (cytosol)
   Genes: cdh-1

588. RXN2T-492 (RXN2T-492-R2L), EC 1.1.1.47
   NADPH + D-glucono-1,5-lactone + H+ -> beta-D-glucose + NADP+  (cytosol)
   Genes: NCU05887 or NCU07768 or NCU09821 or NCU02480 or NCU00606 or NCU01399

589. ALDOSE-1-EPIMERASE-RXN (ALDOSE-1-EPIMERASE-RXN-R2L), EC 5.1.3.3
   beta-D-glucose -> alpha-D-glucose  (cytosol)
   Genes: (NCU02786 and NCU02786) or (NCU08398 and NCU08398) or (NCU09705 and NCU09705) or (NCU08516 and NCU08516)

590. RXN0-5395 (RXN0-5395-R2L), EC 3.2.1.-
   2 alpha-D-glucose -> nigerose + H2O  (cytosol)
   Genes: NCU00233

591. RXN0-5395 (RXN0-5395-L2R), EC 3.2.1.-
   nigerose + H2O -> 2 alpha-D-glucose  (cytosol)
   Genes: NCU00233

592. ALDOSE-1-EPIMERASE-RXN (ALDOSE-1-EPIMERASE-RXN-L2R), EC 5.1.3.3
   alpha-D-glucose -> beta-D-glucose  (cytosol)
   Genes: (NCU02786 and NCU02786) or (NCU08398 and NCU08398) or (NCU09705 and NCU09705) or (NCU08516 and NCU08516)

593. RXN2T-132 (RXN2T-132-L2R), EC 5.3.1.5
   beta-D-glucose -> alpha-D-fructofuranose  (cytosol)
   Genes: NCU00838 or qa-4 or NCU10044

594. RXN2T-132 (RXN2T-132-R2L), EC 5.3.1.5
   alpha-D-fructofuranose -> beta-D-glucose  (cytosol)
   Genes: NCU00838 or qa-4 or NCU10044

595. RXN2T-133 (RXN2T-133-L2R), EC 5.3.1.5
   beta-D-glucose -> beta-D-fructopyranose  (cytosol)
   Genes: NCU00838 or qa-4 or NCU10044

596. RXN2T-133 (RXN2T-133-R2L), EC 5.3.1.5
   beta-D-fructopyranose -> beta-D-glucose  (cytosol)
   Genes: NCU00838 or qa-4 or NCU10044

597. RXN2T-134 (RXN2T-134-L2R), EC 5.3.1.5
   beta-D-glucose -> alpha-D-fructopyranose  (cytosol)
   Genes: NCU00838 or qa-4 or NCU10044

598. RXN2T-134 (RXN2T-134-R2L), EC 5.3.1.5
   alpha-D-fructopyranose -> beta-D-glucose  (cytosol)
   Genes: NCU00838 or qa-4 or NCU10044

599. RXN2T-135 (RXN2T-135-L2R), EC 5.3.1.5
   beta-D-glucose -> beta-D-fructofuranose  (cytosol)
   Genes: NCU00838 or qa-4 or NCU10044

600. RXN2T-135 (RXN2T-135-R2L), EC 5.3.1.5
   beta-D-fructofuranose -> beta-D-glucose  (cytosol)
   Genes: NCU00838 or qa-4 or NCU10044

601. RXN2T-477 (RXN2T-477-L2R), EC 1.1.5.2
   ubiquinone-9 + beta-D-glucose -> ubiquinol-9 + D-glucono-1,5-lactone  (cytosol)

602. RXN2T-493 (RXN2T-493-R2L), EC 1.1.1.47
   NADH + D-glucono-1,5-lactone + H+ -> beta-D-glucose + NAD+  (cytosol)
   Genes: NCU05887 or NCU07768 or NCU09821 or NCU02480 or NCU00606 or NCU01399

603. RXN2T-478 (RXN2T-478-L2R), EC 1.1.5.2
   ubiquinone-8 + beta-D-glucose -> ubiquinol-8 + D-glucono-1,5-lactone  (cytosol)

604. RXN2T-479 (RXN2T-479-L2R), EC 1.1.5.2
   ubiquinone-6 + beta-D-glucose -> ubiquinol-6 + D-glucono-1,5-lactone  (cytosol)

605. RXN2T-492 (RXN2T-492-L2R), EC 1.1.1.47
   beta-D-glucose + NADP+ -> NADPH + D-glucono-1,5-lactone + H+  (cytosol)
   Genes: NCU05887 or NCU07768 or NCU09821 or NCU02480 or NCU00606 or NCU01399

606. RXN2T-493 (RXN2T-493-L2R), EC 1.1.1.47
   beta-D-glucose + NAD+ -> NADH + D-glucono-1,5-lactone + H+  (cytosol)
   Genes: NCU05887 or NCU07768 or NCU09821 or NCU02480 or NCU00606 or NCU01399

607. GLUCISOM-RXN (GLUCISOM-RXN-L2R), EC 5.3.1.5
   beta-D-glucose -> D-fructose  (cytosol)
   Genes: NCU00838 or qa-4 or NCU10044

608. GLUCISOM-RXN (GLUCISOM-RXN-R2L), EC 5.3.1.5
   D-fructose -> beta-D-glucose  (cytosol)
   Genes: NCU00838 or qa-4 or NCU10044

609. RXN2T-195 (RXN2T-195-L2R), EC 3.1.3.10
   alpha-D-glucose 1-phosphate + H2O -> alpha-D-glucose + phosphate  (cytosol)

610. RXN2T-269 (RXN2T-269-L2R), EC 2.7.7.9
   UTP + alpha-D-glucose 1-phosphate + H+ -> diphosphate + UDP-alpha-D-glucose  (cytosol)
   Genes: NCU02797

611. RXN2T-277 (RXN2T-277-L2R), EC 2.4.1.15
   alpha-D-glucose 6-phosphate + UDP-alpha-D-glucose -> trehalose 6-phosphate + UDP + H+  (cytosol)
   Genes: NCU09715

612. RXN2T-480 (RXN2T-480-L2R), EC 1.1.1.22
   2 NAD+ + UDP-alpha-D-glucose + H2O -> 2 NADH + UDP-D-glucuronate + 3 H+  (cytosol)
   Genes: NCU04936 or NCU08228

613. RXN2T-480 (RXN2T-480-R2L), EC 1.1.1.22
   2 NADH + UDP-D-glucuronate + 3 H+ -> 2 NAD+ + UDP-alpha-D-glucose + H2O  (cytosol)
   Genes: NCU04936 or NCU08228

614. TRANS-RXN2T-88 (TRANS-RXN2T-88-L2R[CCO-PM-FUNGI])
   urea [extracellular space] -> urea [cytosol]
   Genes: NCU09909

615. AGMATIN-RXN (AGMATIN-RXN-R2L), EC 3.5.3.11
   urea + putrescine -> agmatine + H2O  (cytosol)
   Genes: NCU11320 or NCU01348

616. AGMATIN-RXN (AGMATIN-RXN-L2R), EC 3.5.3.11
   agmatine + H2O -> urea + putrescine  (cytosol)
   Genes: NCU11320 or NCU01348

617. CYANAMIDE-HYDRATASE-RXN (CYANAMIDE-HYDRATASE-RXN-L2R), EC 4.2.1.69
   urea -> cyanamide + H2O  (cytosol)
   Genes: NCU04466

618. CYANAMIDE-HYDRATASE-RXN (CYANAMIDE-HYDRATASE-RXN-R2L), EC 4.2.1.69
   cyanamide + H2O -> urea  (cytosol)
   Genes: NCU04466

619. TRANS-RXN2T-143 (TRANS-RXN2T-143-L2R[CCO-PM-FUNGI])
   Fe3+ [extracellular space] + H+ [extracellular space] -> Fe3+ [cytosol] + H+ [cytosol]
   Genes: NCU03497

620. FERRIC-CHELATE-REDUCTASE-RXN (FERRIC-CHELATE-REDUCTASE-RXN-L2R), EC 1.16.1.7
   2 Fe3+ + NADH -> 2 Fe2+ + NAD+ + H+  (cytosol)
   Genes: NCU00829 or NCU00023 or NCU03868

621. TRANS-RXN2T-218 (TRANS-RXN2T-218-L2R[CCO-PM-FUNGI])
   H2O [cytosol] -> H2O [extracellular space]
   Genes: NCU08052 (can also be spontaneous)

622. TRANS-RXN2T-218 (TRANS-RXN2T-218-R2L[CCO-PM-FUNGI])
   H2O [extracellular space] -> H2O [cytosol]
   Genes: NCU08052 (can also be spontaneous)

623. ProteinComposition
   0.56 L-arginyl-tRNAarg + 0.1 L-cysteinyl-tRNAcys + 0.39 L-glutaminyl-tRNAgln + 0.59 L-glutamyl-tRNAGlu + 0.4 L-isoleucyl-tRNAile + 0.76 L-leucyl-tRNAleu + 0.55 L-valyl-tRNAval + 0.79 L-alanyl-tRNAala + 0.34 L-asparaginyl-tRNAasn + 0.51 L-aspartyl-tRNAasp + 0.23 L-tyrosyl-tRNAtyr + 0.12 L-tryptophanyl-tRNAtrp + 0.55 L-threonyl-tRNAthr + 0.75 L-seryl-tRNAser + 0.59 L-prolyl-tRNApro + 0.31 L-phenylalanyl-tRNAphe + 0.2 L-methionyl-tRNAmet + 0.46 L-lysyl-tRNAlys + 0.22 L-histidyl-tRNAhis + 0.65 glycyl-tRNAgly -> 0.65 tRNAgly + 0.22 tRNAhis + 0.46 tRNAlys + 0.2 tRNAmet + 0.31 tRNAphe + 0.59 tRNApro + 0.75 tRNAser + 0.55 tRNAthr + 0.12 tRNAtrp + 0.23 tRNAtyr + 0.51 tRNAasp + 0.34 tRNAasn + 0.79 tRNAala + 0.55 tRNAval + 0.76 tRNAleu + 0.4 tRNAile + 0.59 tRNAGlu + 0.39 tRNAgln + 0.1 tRNAcys + 0.56 tRNAarg + POLYPEPTIDE  (cytosol)

624. SterolComposition
   2.34 lanosterol -> 3-hydroxysteroids  (cytosol)